Fructose and mannose metabolism in Prevotella copri CB7, DSM 18205
Subsystem of AGORA 1.03 Prevotella copri CB7, DSM 18205, a genome-scale metabolic model of Prevotella copri CB7, DSM 18205. It holds 8 reactions and 23 genes.

1. D-Fructose 1-Phosphate D-Glyceraldehyde-3-Phosphate-Lyase, EC 4.1.2.13
   D-Fructose 1-phosphate <=> Dihydroxyacetone phosphate + D-Glyceraldehyde  (cytosol)
   Genes: (537011.5.peg.1718 and 537011.5.peg.1719) or 537011.5.peg.4869

2. Rhamnulose-1-phosphate aldolase, EC 4.1.2.19
   L-Rhamnulose 1-phosphate <=> Dihydroxyacetone phosphate + (S)-lactaldehyde  (cytosol)
   Genes: 537011.5.peg.4451 or 537011.5.peg.670

3. GDP-L-Fucose Synthase, EC 1.1.1.271
   GDP-4-dehydro-6-deoxy-alpha-D-mannose(2-) + H+ + NADPH => GDP-L-fucose(2-) + NADP+  (cytosol)
   Genes: 537011.5.peg.3535 or 537011.5.peg.36

4. Hexokinase (D-Fructose:ATP), EC 2.7.1.1, 2.7.1.4
   ATP + D-Fructose => ADP + D-Fructose 6-phosphate + H+  (cytosol)
   Genes: 537011.5.peg.5008 or 537011.5.peg.5191 or 537011.5.peg.535 or 537011.5.peg.932

5. Mannose-1-Phosphate Guanylyltransferase (GDP), EC 2.7.7.22
   GDP + H+ + D-Mannose 1-phosphate => GDP-alpha-D-mannose(2-) + phosphate  (cytosol)
   Genes: 537011.5.peg.1011 or 537011.5.peg.1657 or 537011.5.peg.2726 or 537011.5.peg.3939 or 537011.5.peg.422 or 537011.5.peg.4617

6. Phosphomannomutase, EC 5.4.2.8
   D-Mannose 1-phosphate <=> D-Mannose 6-phosphate  (cytosol)
   Genes: 537011.5.peg.4107 or 537011.5.peg.571

7. L-rhamnose isomerase, EC 5.3.1.14
   L-Rhamnose <=> L-Rhamnulose  (cytosol)
   Genes: 537011.5.peg.4449 or 537011.5.peg.668

8. rhamnulokinase, EC 2.7.1.5
   ATP + L-Rhamnulose => ADP + H+ + L-Rhamnulose 1-phosphate  (cytosol)
   Genes: 537011.5.peg.4448 or 537011.5.peg.667

Genes: 537011.5.peg.1718, 537011.5.peg.1719, 537011.5.peg.4869, 537011.5.peg.3535, 537011.5.peg.36, 537011.5.peg.5008, 537011.5.peg.5191, 537011.5.peg.535, 537011.5.peg.932, 537011.5.peg.1011, 537011.5.peg.1657, 537011.5.peg.2726, 537011.5.peg.3939, 537011.5.peg.422, 537011.5.peg.4617, 537011.5.peg.4107, 537011.5.peg.571, 537011.5.peg.4449, 537011.5.peg.668, 537011.5.peg.4448, 537011.5.peg.667, 537011.5.peg.4451, 537011.5.peg.670